Folate biosynthesis in an organism or community that the file does not name
Subsystem of SRR9275130.asm1 (Gibbons-Lab/2021_microbiome_course_data), a genome-scale metabolic model of an organism or community that the file does not name. It holds 5 reactions and 3 genes.
The model file names no subsystems; reactions are grouped by the subsystem or pathway that their identifiers have in BiGG, VMH, KEGG or MetaCyc, so a group may be only a fragment of its pathway.

1. Dihydrofolate:NAD+ oxidoreductase, EC 1.5.1.3
   Folate + H+ + Nicotinamide adenine dinucleotide - reduced -> 7,8-Dihydrofolate + Nicotinamide adenine dinucleotide  (cytosol)
   Genes: k141_57_30
   KEGG R02235; MetaNetX MNXR97399

2. Dihydroneopterin aldolase
   Dihydroneopterin -> 2 Amino 4 hydroxy 6 hydroxymethyl 7 8 dihydropteridine + Glycolaldehyde  (cytosol)
   Genes: k141_174_47
   MetaNetX MNXR138235

3. Dihydropteroate synthase
   2 Amino 4 hydroxy 6 hydroxymethyl 7 8 dihydropteridine + 4-Aminobenzoate -> Dihydropteroate + H2O  (cytosol)
   Genes: k141_226_20
   MetaNetX MNXR142732

4. 5,6,7,8-Tetrahydrofolate:NAD+ oxidoreductase, EC 1.5.1.3
   Folate + 2 H+ + 2 Nicotinamide adenine dinucleotide - reduced -> 2 Nicotinamide adenine dinucleotide + 5,6,7,8-Tetrahydrofolate  (cytosol)
   Genes: k141_57_30
   KEGG R00937; MetaNetX MNXR104809

5. 5,6,7,8-Tetrahydrofolate:NADP+ oxidoreductase, EC 1.5.1.3
   Folate + 2 H+ + 2 Nicotinamide adenine dinucleotide phosphate - reduced -> 2 Nicotinamide adenine dinucleotide phosphate + 5,6,7,8-Tetrahydrofolate  (cytosol)
   Genes: k141_57_30
   KEGG R00940; MetaNetX MNXR104810

Genes: k141_57_30, k141_174_47, k141_226_20